One subsystem of bin_26_metaspades (gzampieri/coco_paper), a genome-scale metabolic model of an organism or community that the file does not name: 14 reactions and 20 genes.
The model file names no subsystems; reactions are grouped by the subsystem or pathway that their identifiers have in BiGG, VMH, KEGG or MetaCyc, so a group may be only a fragment of its pathway.

- L-Aspartate + ATP ⇌ 4-Phospho-L-aspartate + ADP in the cytosol. Aspartate kinase (EC 2.7.2.4), encoded by bin_26_metaspades__22_20 or bin_26_metaspades__23_43 or bin_26_metaspades__35_13.
- L-Aspartate 4-semialdehyde + NADP+ + Phosphate ⇌ 4-Phospho-L-aspartate + H+ + NADPH in the cytosol. Aspartate-semialdehyde dehydrogenase (EC 1.2.1.11), encoded by bin_26_metaspades__23_39.
- L-Allo-threonine + NADP+ ⇌ L-2-Amino-3-oxobutanoate + H+ + NADPH in the cytosol. L-allo-threonine dehydrogenase (EC 1.1.1.381), no gene assigned.
- L-Homoserine + NADP+ ⇌ L-Aspartate 4-semialdehyde + H+ + NADPH in the cytosol. Homoserine dehydrogenase (NADPH) (EC 1.1.1.3), encoded by bin_26_metaspades__10_25 or bin_26_metaspades__5_102 or bin_26_metaspades__5_103.
- L-Aspartate 4-semialdehyde + Pyruvate → 2,3-Dihydrodipicolinate + H+ + 2 H2O in the cytosol. Dihydrodipicolinate synthase, encoded by bin_26_metaspades__23_40 or bin_26_metaspades__24_14 or bin_26_metaspades__24_4.
- 2,3-Dihydrodipicolinate + H+ + NADPH → NADP+ + 2,3,4,5-Tetrahydrodipicolinate in the cytosol. Dihydrodipicolinate reductase (NADPH) (EC 1.3.1.26), encoded by bin_26_metaspades__23_41.
- H2O + Succinyl-CoA + 2,3,4,5-Tetrahydrodipicolinate → CoA + N-Succinyl-2-L-amino-6-oxoheptanedioate in the cytosol. Tetrahydrodipicolinate succinylase (EC 2.3.1.117), encoded by bin_26_metaspades__23_42.
- 2-Oxoglutarate + N-Succinyl-LL-2,6-diaminoheptanedioate ⇌ L-Glutamate + N-Succinyl-2-L-amino-6-oxoheptanedioate in the cytosol. Succinyldiaminopimelate transaminase (EC 2.6.1.17), encoded by bin_26_metaspades__33_17.
- ATP + L-Homoserine → ADP + H+ + O-Phospho-L-homoserine in the cytosol. Homoserine kinase (EC 2.7.1.39), encoded by bin_26_metaspades__14_15.
- H2O + O-Phospho-L-homoserine → Phosphate + L-Threonine in the cytosol. Threonine synthase (EC 4.2.3.1), encoded by bin_26_metaspades__14_16 or bin_26_metaspades__3_73.
- H2O + N-Succinyl-LL-2,6-diaminoheptanedioate → LL-2,6-Diaminoheptanedioate + Succinate in the cytosol. Succinyl-diaminopimelate desuccinylase (EC 3.5.1.18), encoded by bin_26_metaspades__19_13.
- LL-2,6-Diaminoheptanedioate ⇌ Meso-2,6-Diaminoheptanedioate in the cytosol. Diaminopimelate epimerase (EC 5.1.1.7), encoded by bin_26_metaspades__12_24.
- Meso-2,6-Diaminoheptanedioate + H+ → CO2 + L-Lysine in the cytosol. Diaminopimelate decarboxylase (EC 4.1.1.20), encoded by bin_26_metaspades__8_56.
- H+ + L-Lysine → 1,5-Diaminopentane + CO2 in the cytosol. Lysine decarboxylase (EC 4.1.1.18), encoded by bin_26_metaspades__23_7.

Subsystem: Threonine and Lysine Metabolism